# Cardiolipin Biosynthesis CL(16:0/16:1(9Z)/18:0/20:3(8Z,11Z,14Z)) (SMP0083483, PW084501)

Organism: Caenorhabditis elegans
Category: Metabolite Pathway / Metabolic

## Summary
Cardiolipin (CL) is an important component of the inner mitochondrial membrane where it constitutes about 20% of the total lipid composition. It is essential for the optimal function of numerous enzymes that are involved in mitochondrial energy metabolism (Wikipedia). Cardiolipin biosynthesis occurs mainly in the mitochondria, but there also exists an alternative synthesis route for CDP-diacylglycerol that takes place in the endoplasmic reticulum. This second route may supplement this pathway. All membrane-localized enzymes are coloured dark green in the image. First, dihydroxyacetone phosphate (or glycerone phosphate) from glycolysis is used by the cytosolic enzyme glycerol-3-phosphate dehydrogenase [NAD(+)] to synthesize sn-glycerol 3-phosphate. Second, the mitochondrial outer membrane enzyme glycerol-3-phosphate acyltransferase esterifies an acyl-group to the sn-1 position of sn-glycerol 3-phosphate to form 1-acyl-sn-glycerol 3-phosphate (lysophosphatidic acid or LPA). Third, the enzyme 1-acyl-sn-glycerol-3-phosphate acyltransferase converts LPA into phosphatidic acid (PA or 1,2-diacyl-sn-glycerol 3-phosphate) by esterifying an acyl-group to the sn-2 position of the glycerol backbone. PA is then transferred to the inner mitochondrial membrane to continue cardiolipin synthesis. Fourth, magnesium-dependent phosphatidate cytidylyltransferase catalyzes the conversion of PA into CDP-diacylglycerol. Fifth, CDP-diacylglycerol--glycerol-3-phosphate 3-phosphatidyltransferase synthesizes phosphatidylglycerophosphate (PGP). Sixth, phosphatidylglycerophosphatase and protein-tyrosine phosphatase dephosphorylates PGP to form phosphatidylglycerol (PG). Last, cardiolipin synthase catalyzes the synthesis of cardiolipin by transferring a phosphatidyl group from a second CDP-diacylglycerol to PG.

## Proteins
Probable glycerol-3-phosphate dehydrogenase 2 (gpdh-2, P34517); Probable cardiolipin synthase (CMP-forming) (crls-1, O01916); Uncharacterized protein (F13D11.3, Q19388); CDP-diacylglycerol--glycerol-3-phosphate 3-phosphatidyltransferase (pgs-1, Q9BL79); Phosphatidate cytidylyltransferase (cdgs-1, P53439); Putative 1-acyl-sn-glycerol-3-phosphate acyltransferase acl-1 (acl-1, Q93841); Probable glycerol-3-phosphate acyltransferase, mitochondrial (acl-6, Q22949)

## Metabolites
CDP-DG(16:0/16:1(9Z)); CDP-DG(18:0/20:3(8Z,11Z,14Z)); CL(16:0/16:1(9Z)/18:0/20:3(8Z,11Z,14Z)); Coenzyme A; Cytidine monophosphate; Cytidine triphosphate; Dihydroxyacetone phosphate; Glycerol 3-phosphate; Hydrogen Ion; LPA(16:0/0:0); NAD; NADH; PA(16:0/16:1(9Z)); PG(16:0/16:1(9Z)); PGP(16:0/16:1(9Z)); Palmitoleyl-CoA; Palmityl-CoA; Phosphate; Pyrophosphate; Water

## Steps
1. NADH + Dihydroxyacetone phosphate + Hydrogen Ion => NAD + Glycerol 3-phosphate; catalyst: Glycerol-3-phosphate dehydrogenase [NAD(+)], cytoplasmic (gpdh-2)
2. Palmityl-CoA + Glycerol 3-phosphate => Coenzyme A + LPA(16:0/0:0); catalyst: Probable glycerol-3-phosphate acyltransferase, mitochondrial (acl-6)
3. LPA(16:0/0:0) + Palmitoleyl-CoA => Coenzyme A + PA(16:0/16:1(9Z)); catalyst: Putative 1-acyl-sn-glycerol-3-phosphate acyltransferase acl-1 (acl-1)
4. Transport: PA(16:0/16:1(9Z)) [Mitochondrial Outer Membrane] => PA(16:0/16:1(9Z)) [Mitochondrial Inner Membrane]
5. Cytidine triphosphate + PA(16:0/16:1(9Z)) => CDP-DG(16:0/16:1(9Z)) + Pyrophosphate; catalyst: Phosphatidate cytidylyltransferase (cdgs-1); EC 2.7.7.41
6. CDP-DG(16:0/16:1(9Z)) + Glycerol 3-phosphate => PGP(16:0/16:1(9Z)) + Cytidine monophosphate; catalyst: CDP-diacylglycerol--glycerol-3-phosphate 3-phosphatidyltransferase (pgs-1); EC 2.7.8.5
7. PGP(16:0/16:1(9Z)) + Water => PG(16:0/16:1(9Z)) + Phosphate; catalyst: Uncharacterized protein (F13D11.3)
8. PG(16:0/16:1(9Z)) + CDP-DG(18:0/20:3(8Z,11Z,14Z)) => Cytidine monophosphate + CL(16:0/16:1(9Z)/18:0/20:3(8Z,11Z,14Z)); catalyst: Probable cardiolipin synthase (CMP-forming) (crls-1)

## Linked pathways
Glycolysis via Dihydroxyacetone phosphate

## References
PMID 22409430, PMID 28978773, PMID 26121959, PMID 7906398, PMID 9851916, PMID 24449268